Citric Acid Cycle in an organism or community that the file does not name
Subsystem of E. coli iJR904 (bioasp/meneco-pp), a genome-scale metabolic model of an organism or community that the file does not name. It holds 11 reactions.
The model file names no subsystems; reactions are grouped by the subsystem or pathway that their identifiers have in BiGG, VMH, KEGG or MetaCyc, so a group may be only a fragment of its pathway.

1. Aconitate hydratase (ACONT), EC 4.2.1.3
   Citrate <=> Isocitrate  (cytosol)

2. Citrate lyase (CITL), EC 4.1.3.6
   Citrate => Acetate + Oxaloacetate  (cytosol)

3. Citrate synthase (CS), EC 2.3.3.1, 2.3.3.16, 2.3.3.3
   Acetyl-CoA + H2O + Oxaloacetate => H+ + Citrate + CoA  (cytosol)

4. Malate dehydrogenase (MDH), EC 1.1.1.299, 1.1.1.37
   mal-L + NAD+ <=> H+ + Oxaloacetate + NADH  (cytosol)

5. Fumarate reductase (FRD2)
   Fumarate + Menaquinol 8 => Succinate + Menaquinone 8  (cytosol)

6. Malate dehydrogenase (menaquinone 8 as acceptor) (MDH3)
   mal-L + Menaquinone 8 => Menaquinol 8 + Oxaloacetate  (cytosol)

7. SUCD1i
   FAD + Succinate => FADH2 + Fumarate  (cytosol)

8. Fumarate reductase (FRD3), EC 1.3.99.1
   2-Demethylmenaquinol 8 + Fumarate => Succinate + 2-Demethylmenaquinone 8  (cytosol)

9. Succinyl-CoA synthetase (ADP-forming) (SUCOAS), EC 6.2.1.5
   ATP C10H12N5O13P3 + CoA + Succinate <=> ADP C10H12N5O10P2 + Succinyl-CoA + Phosphate  (cytosol)

10. Fumarase (FUM), EC 4.2.1.2
   Fumarate + H2O <=> mal-L  (cytosol)

11. Malate dehydrogenase (ubiquinone 8 as acceptor) (MDH2)
   mal-L + Ubiquinone-8 => Ubiquinol-8 + Oxaloacetate  (cytosol)